One subsystem of bin_001 (David-Lee86/min-com-choc), a genome-scale metabolic model of an organism or community that the file does not name: 8 reactions and 4 genes.

reaction | equation | compartment | EC | gene rule | PMID
Hydroxybenzoate octaprenyltransferase | all-trans-octaprenyl diphosphate + 4-Hydroxybenzoate -> 4-hydroxy-3-octaprenylbenzoate + diphosphate | cytosol | - | bin_001_contig22_122591_123508_+ | -
Octaprenyl-hydroxybenzoate decarboxylase | H+ + 4-hydroxy-3-octaprenylbenzoate -> 2-octaprenylphenol + CO2 | cytosol | - | - | -
rxn03394 | 2-octaprenylphenol + dioxygen + NADPH + H+ -> 3-(all-trans-octaprenyl)benzene-1,2-diol + H2O + NADP+ | cytosol | - | - | -
2-octaprenyl-6-hydroxyphenyl methylase | S-adenosyl-L-methionine + 3-(all-trans-octaprenyl)benzene-1,2-diol -> H+ + 2-methoxy-6-(all-trans-octaprenyl)phenol + S-adenosyl-L-homocysteine | cytosol | - | bin_001_contig8_234655_235494_+ | -
2-OCTAPRENYL-6-METHOXYPHENOL-HYDROX-RXN | 2-methoxy-6-(all-trans-octaprenyl)phenol + dioxygen + NADPH + H+ -> 2-methoxy-6-all trans-octaprenyl-1,4-benzoquinol + H2O + NADP+ | cytosol | - | - | -
2-Octaprenyl-6-methoxy-benzoquinol methylase | S-adenosyl-L-methionine + 2-methoxy-6-all trans-octaprenyl-1,4-benzoquinol -> H+ + S-adenosyl-L-homocysteine + 6-methoxy-3-methyl-2-all-trans-octaprenyl-1,4-benzoquinol | cytosol | - | (bin_001_contig9_20277_21014_-) or (bin_001_contig8_184279_185064_-) | -
2-octaprenyl-3-methyl-6-methoxy-1,4-benzoquinol hydroxylase | 6-methoxy-3-methyl-2-all-trans-octaprenyl-1,4-benzoquinol + dioxygen + a reduced two electron carrier -> 3-demethylubiquinol-8 + H2O + an oxidized electron carrier | cytosol | - | - | -
3-Dimethylubiquinonol 3-methyltransferase | S-adenosyl-L-methionine + 3-demethylubiquinol-8 -> H+ + ubiquinol-8 + S-adenosyl-L-homocysteine | cytosol | - | bin_001_contig8_234655_235494_+ | -

Genes: bin_001_contig9_20277_21014_-, bin_001_contig8_184279_185064_-, bin_001_contig22_122591_123508_+, bin_001_contig8_234655_235494_+

Subsystem: ubiquinol-8 biosynthesis (prokaryotic)